Pyrimidine catabolism in an organism or community that the file does not name
Subsystem of SRR9206214.asm1 (Gibbons-Lab/2021_microbiome_course_data), a genome-scale metabolic model of an organism or community that the file does not name. It holds 4 reactions and 3 genes.
The model file names no subsystems; reactions are grouped by the subsystem or pathway that their identifiers have in BiGG, VMH, KEGG or MetaCyc, so a group may be only a fragment of its pathway.

- 5,6-Dihydrothymine + H2O => 3-Ureidoisobutyrate + H+ in the cytosol. Dihydropyrimidinase (dihydrothymine) (EC 3.5.2.2), encoded by k141_62_249. Rhea 37335, 37336; MetaNetX MNXR97433.
- 3-Ureidoisobutyrate + H2O + 2 H+ => D-3-Amino-isobutanoate + CO2 + Ammonium in the cytosol. Beta-ureidopropionase (D-3-amino-isobutanoate forming), encoded by k141_46_332. MetaNetX MNXR96346.
- 5,6-dihydrouracil + NADP+ <=> H+ + NADPH + Uracil in the cytosol. Dihydrouracil dehydrogenase (NADP) (EC 1.3.1.2), encoded by k141_46_356. Rhea 18093, 18094; KEGG R00978; MetaNetX MNXR97814.
- 5,6-Dihydrothymine + NADP+ <=> H+ + NADPH + Thymine in the cytosol. Dihydrothymin dehydrogenase (NADP) (EC 1.3.1.2), encoded by k141_46_356. MetaNetX MNXR97815.

Genes: k141_46_332, k141_62_249, k141_46_356